Transport, Outer Membrane Porin in an organism or community that the file does not name
Subsystem of lane121s003962_megahit (franciscozorrilla/soil_auxo), a genome-scale metabolic model of an organism or community that the file does not name. It holds 90 reactions and 3 genes.
The model file names no subsystems; reactions are grouped by the subsystem or pathway that their identifiers have in BiGG, VMH, KEGG or MetaCyc, so a group may be only a fragment of its pathway.

reaction | equation | compartment | EC | gene rule | PMID
ACGAtex: N-Acetyl-D-glucosamine transport via diffusion (extracellular to periplasm) | N-Acetyl-D-glucosamine [extracellular space] <-> N-Acetyl-D-glucosamine [periplasm] | several | - | - | -
ACMANAtex: N-acetyl-D-mannosamine transport via diffusion (extracellular to periplasm) | N-Acetyl-D-mannosamine [extracellular space] <-> N-Acetyl-D-mannosamine [periplasm] | several | - | - | -
ACtex: Acetate transport via diffusion (extracellular to periplasm) | Acetate [extracellular space] <-> Acetate [periplasm] | several | - | k141_1366_flag_1_multi_6_0000_len_7406_4 or k141_193_flag_1_multi_4_0000_len_2685_1 | -
ADEtex: Adenine transport via diffusion (extracellular to periplasm) | Adenine [extracellular space] <-> Adenine [periplasm] | several | - | - | -
ALAALAtex: D-alanyl-D-alanine (DalaDala) transport via diffusion (extracellular to periplasm) | D-Alanyl-D-alanine [extracellular space] <-> D-Alanyl-D-alanine [periplasm] | several | - | - | -
ALAtex: L-alanine transport via diffusion (extracellular to periplasm) | L-Alanine [extracellular space] <-> L-Alanine [periplasm] | several | - | - | -
ALLTNtex: Allantoin transport via diffusion (extracellular to periplasm) | Allantoin [extracellular space] <-> Allantoin [periplasm] | several | - | - | -
ANHGMtex: GlcNAc-anhMurNAc transport via diffusion (extracellular to periplasm) | N-Acetyl-D-glucosamine(anhydrous)N-Acetylmuramic acid [extracellular space] <-> N-Acetyl-D-glucosamine(anhydrous)N-Acetylmuramic acid [periplasm] | several | - | - | -
ASO3tex: Arsenite transport via diffusion (extracellular to periplasm) | Arsenite [extracellular space] <-> Arsenite [periplasm] | several | - | - | -
BUTSO3tex: Butanesulfonate transport via diffusion (extracellular to periplasm) | Butanesulfonate [extracellular space] <-> Butanesulfonate [periplasm] | several | - | k141_1366_flag_1_multi_6_0000_len_7406_4 or k141_193_flag_1_multi_4_0000_len_2685_1 | -
BUTtex: Butyrate transport via diffusion (extracellular to periplasm) | Butyrate (n-C4:0) [extracellular space] <-> Butyrate (n-C4:0) [periplasm] | several | - | k141_1366_flag_1_multi_6_0000_len_7406_4 or k141_193_flag_1_multi_4_0000_len_2685_1 | -
CA2tex: Calcium (Ca+2) transport via diffusion (extracellular to periplasm) | Calcium [extracellular space] <-> Calcium [periplasm] | several | 3.6.3.8 | k141_1366_flag_1_multi_6_0000_len_7406_4 or k141_193_flag_1_multi_4_0000_len_2685_1 | -
CD2tex: Cadmium (Cd+2) transport via diffusion (extracellular to periplasm) | Cadmium [extracellular space] <-> Cadmium [periplasm] | several | - | k141_1366_flag_1_multi_6_0000_len_7406_4 or k141_193_flag_1_multi_4_0000_len_2685_1 | -
CLtex: Chloride (Cl-1) transport via diffusion (extracellular to periplasm) | Chloride [extracellular space] <-> Chloride [periplasm] | several | - | k141_1366_flag_1_multi_6_0000_len_7406_4 or k141_193_flag_1_multi_4_0000_len_2685_1 | -
CMtex: Chloramphenicol transport via diffusion (extracellular to periplasm) | Chloramphenicol [extracellular space] <-> Chloramphenicol [periplasm] | several | - | - | -
CO2tex: CO2 transport via diffusion (extracellular to periplasm) | CO2 [extracellular space] <-> CO2 [periplasm] | several | - | k141_1366_flag_1_multi_6_0000_len_7406_4 or k141_193_flag_1_multi_4_0000_len_2685_1 (can also be spontaneous) | -
COBALT2tex: Cobalt (Co+2) transport via diffusion (extracellular to periplasm) | Co2+ [extracellular space] <-> Co2+ [periplasm] | several | - | k141_1366_flag_1_multi_6_0000_len_7406_4 or k141_193_flag_1_multi_4_0000_len_2685_1 | -
CU2tex: Copper (Cu+2) transport via diffusion (extracellular to periplasm) | Copper [extracellular space] <-> Copper [periplasm] | several | - | k141_1366_flag_1_multi_6_0000_len_7406_4 or k141_193_flag_1_multi_4_0000_len_2685_1 | -
CYStex: L-cysteine transport via diffusion (extracellular to periplasm) | L-Cysteine [extracellular space] <-> L-Cysteine [periplasm] | several | - | - | -
DCAtex: Decanoate transport via diffusion (extracellular to periplasm) | Decanoate (n-C10:0) [extracellular space] <-> Decanoate (n-C10:0) [periplasm] | several | - | - | -
DOXRBCNtex: Doxorubicin transport via diffusion (extracellular to periplasm) | Doxorubicin [extracellular space] <-> Doxorubicin [periplasm] | several | - | - | -
D_LACtex: D-lactate transport via diffusion (extracellular to periplasm) | D-Lactate [extracellular space] <-> D-Lactate [periplasm] | several | - | - | -
ETHSO3tex: Ethanesulfonate transport via diffusion (extracellular to periplasm) | Ethanesulfonate [extracellular space] <-> Ethanesulfonate [periplasm] | several | - | k141_1366_flag_1_multi_6_0000_len_7406_4 or k141_193_flag_1_multi_4_0000_len_2685_1 | -
ETOHtex: Ethanol transport via diffusion (extracellular to periplasm) | Ethanol [extracellular space] <-> Ethanol [periplasm] | several | - | k141_1366_flag_1_multi_6_0000_len_7406_4 or k141_193_flag_1_multi_4_0000_len_2685_1 | -
FE2tex: Iron (II) transport via diffusion (extracellular to periplasm) | Fe2+ [extracellular space] <-> Fe2+ [periplasm] | several | - | k141_1366_flag_1_multi_6_0000_len_7406_4 or k141_193_flag_1_multi_4_0000_len_2685_1 | -
FE3tex: Iron (III) transport via diffusion (extracellular to periplasm) | Iron (Fe3+) [extracellular space] <-> Iron (Fe3+) [periplasm] | several | - | k141_1366_flag_1_multi_6_0000_len_7406_4 or k141_193_flag_1_multi_4_0000_len_2685_1 | -
FORtex: Formate transport via diffusion (extracellular to periplasm) | Formate [extracellular space] <-> Formate [periplasm] | several | - | k141_1366_flag_1_multi_6_0000_len_7406_4 or k141_193_flag_1_multi_4_0000_len_2685_1 | -
FUSAtex: Fusidic acid transport via diffusion (extracellular to periplasm) | Fusidic acid [extracellular space] <-> Fusidic acid [periplasm] | several | - | - | -
G3PCtex: Glycero-3-phosphocholine transport via diffusion (extracellular to periplasm) | Sn-Glycero-3-phosphocholine [extracellular space] <-> Sn-Glycero-3-phosphocholine [periplasm] | several | - | - | -
GALBDtex: Beta D-galactose transport via diffusion (extracellular to periplasm) | Beta D-Galactose [extracellular space] <-> Beta D-Galactose [periplasm] | several | - | - | -
GALCTNtex: D-galactonate transport via diffusion (extracellular to periplasm) | D-Galactonate [extracellular space] <-> D-Galactonate [periplasm] | several | - | - | -
GALTtex: Galactitol transport via diffusion (extracellular to periplasm) | Galactitol [extracellular space] <-> Galactitol [periplasm] | several | - | - | -
GLCNtex: D-gluconate transport via diffusion (extracellular to periplasm) | D-Gluconate [extracellular space] <-> D-Gluconate [periplasm] | several | - | - | -
GLCtex: Glucose transport via diffusion (extracellular to periplasm) | D-Glucose [extracellular space] <-> D-Glucose [periplasm] | several | - | - | -
GLYBtex: Glycine betaine transport via diffusion (extracellular to periplasm) | Glycine betaine [extracellular space] <-> Glycine betaine [periplasm] | several | - | - | -
GLYC2Ptex: Glycerol-2-phosphate transport via diffusion (extracellular to periplasm) | Glycerol 2-phosphate [extracellular space] <-> Glycerol 2-phosphate [periplasm] | several | - | - | -
GLYCLTtex: Glycolate transport via diffusion (extracellular to periplasm) | Glycolate [extracellular space] <-> Glycolate [periplasm] | several | - | - | -
GLYCtex: Glycerol transport via diffusion (extracellular to periplasm) | Glycerol [extracellular space] <-> Glycerol [periplasm] | several | - | k141_1366_flag_1_multi_6_0000_len_7406_4 or k141_193_flag_1_multi_4_0000_len_2685_1 | -
H2Otex: H2O transport via diffusion (extracellular to periplasm) | H2O [extracellular space] <-> H2O [periplasm] | several | - | k141_1307_flag_1_multi_5_0000_len_4997_3 or k141_1366_flag_1_multi_6_0000_len_7406_4 or k141_193_flag_1_multi_4_0000_len_2685_1 (can also be spontaneous) | -
H2tex: Hydrogen transport via diffusion (extracellular to periplasm) | Hydrogen [extracellular space] <-> Hydrogen [periplasm] | several | - | k141_1366_flag_1_multi_6_0000_len_7406_4 or k141_193_flag_1_multi_4_0000_len_2685_1 | -
HXAtex: Hexanoate transport via diffusion (extracellular to periplasm) | Hexanoate (n-C6:0) [extracellular space] <-> Hexanoate (n-C6:0) [periplasm] | several | - | - | -
HYXNtex: Hypoxanthine transport via diffusion (extracellular to periplasm) | Hypoxanthine [extracellular space] <-> Hypoxanthine [periplasm] | several | - | k141_1366_flag_1_multi_6_0000_len_7406_4 or k141_193_flag_1_multi_4_0000_len_2685_1 | -
Htex: Proton transport via diffusion (extracellular to periplasm) | H+ [extracellular space] <-> H+ [periplasm] | several | - | k141_1366_flag_1_multi_6_0000_len_7406_4 or k141_193_flag_1_multi_4_0000_len_2685_1 | -
ILEtex: L-isoleucine transport via diffusion (extracellular to periplasm) | L-Isoleucine [extracellular space] <-> L-Isoleucine [periplasm] | several | - | k141_1366_flag_1_multi_6_0000_len_7406_4 or k141_193_flag_1_multi_4_0000_len_2685_1 | -
INDOLEtex: Indole transport via diffusion (extracellular to periplasm) | Indole [extracellular space] <-> Indole [periplasm] | several | - | - | -
ISETACtex: Isethionate transport via diffusion (extracellular to periplasm) | Isethionic acid [extracellular space] <-> Isethionic acid [periplasm] | several | - | k141_1366_flag_1_multi_6_0000_len_7406_4 or k141_193_flag_1_multi_4_0000_len_2685_1 | -
Ktex: Potassium transport via diffusion (extracellular to periplasm) | Potassium [extracellular space] <-> Potassium [periplasm] | several | - | k141_1366_flag_1_multi_6_0000_len_7406_4 or k141_193_flag_1_multi_4_0000_len_2685_1 | -
LEUtex: L-leucine transport via diffusion (extracellular to periplasm) | L-Leucine [extracellular space] <-> L-Leucine [periplasm] | several | - | k141_1366_flag_1_multi_6_0000_len_7406_4 or k141_193_flag_1_multi_4_0000_len_2685_1 | -
LYStex: L-lysine transport via diffusion (extracellular to periplasm) | L-Lysine [extracellular space] <-> L-Lysine [periplasm] | several | - | k141_1366_flag_1_multi_6_0000_len_7406_4 or k141_193_flag_1_multi_4_0000_len_2685_1 | -
L_LACtex: L-lactate transport via diffusion (extracellular to periplasm) | L-Lactate [extracellular space] <-> L-Lactate [periplasm] | several | - | - | -
MALDtex: D-Malate transport via diffusion (extracellular to periplasm) | D-Malate [extracellular space] <-> D-Malate [periplasm] | several | - | - | -
MALtex: Malate transport via diffusion (extracellular to periplasm) | L-Malate [extracellular space] <-> L-Malate [periplasm] | several | - | - | -
MELIBtex: Melibiose transport via diffusion (extracellular to periplasm) | Melibiose [extracellular space] <-> Melibiose [periplasm] | several | - | - | -
MEOHtex: Methanol transport via diffusion (extracellular to periplasm) | Methanol [extracellular space] <-> Methanol [periplasm] | several | - | k141_1366_flag_1_multi_6_0000_len_7406_4 or k141_193_flag_1_multi_4_0000_len_2685_1 (can also be spontaneous) | -
METDtex: D-methionine transport via diffusion (extracellular to periplasm) | D-Methionine [extracellular space] <-> D-Methionine [periplasm] | several | - | - | -
METtex: L-methionine transport via diffusion (extracellular to periplasm) | L-Methionine [extracellular space] <-> L-Methionine [periplasm] | several | - | - | -
MG2tex: Magnesium (Mg+2) transport via diffusion (extracellular to periplasm) | Magnesium [extracellular space] <-> Magnesium [periplasm] | several | - | k141_1366_flag_1_multi_6_0000_len_7406_4 or k141_193_flag_1_multi_4_0000_len_2685_1 | -
MNtex: Manganese (Mn+2) transport via diffusion (extracellular to periplasm) | Manganese [extracellular space] <-> Manganese [periplasm] | several | - | k141_1366_flag_1_multi_6_0000_len_7406_4 or k141_193_flag_1_multi_4_0000_len_2685_1 | -
MOBDtex: Molybdate transport via diffusion (extracellular to periplasm) | Molybdate [extracellular space] <-> Molybdate [periplasm] | several | - | k141_1366_flag_1_multi_6_0000_len_7406_4 or k141_193_flag_1_multi_4_0000_len_2685_1 | -
MSO3tex: Methanesulfonate transport via diffusion (extracellular to periplasm) | Methanesulfonate [extracellular space] <-> Methanesulfonate [periplasm] | several | - | k141_1366_flag_1_multi_6_0000_len_7406_4 or k141_193_flag_1_multi_4_0000_len_2685_1 | -
NAtex: Sodium transport via diffusion (extracellular to periplasm) | Sodium [extracellular space] <-> Sodium [periplasm] | several | - | k141_1366_flag_1_multi_6_0000_len_7406_4 or k141_193_flag_1_multi_4_0000_len_2685_1 | -
NH4tex: Ammonia transport via diffusion (extracellular to periplasm) | Ammonium [extracellular space] <-> Ammonium [periplasm] | several | - | k141_1366_flag_1_multi_6_0000_len_7406_4 or k141_193_flag_1_multi_4_0000_len_2685_1 (can also be spontaneous) | -
NI2tex: Nickel transport via diffusion (extracellular to periplasm) | Nickel [extracellular space] <-> Nickel [periplasm] | several | - | k141_1366_flag_1_multi_6_0000_len_7406_4 or k141_193_flag_1_multi_4_0000_len_2685_1 | -
NO2tex: Nitrite transport via diffusion (extracellular to periplasm) | Nitrite [extracellular space] <-> Nitrite [periplasm] | several | - | k141_1366_flag_1_multi_6_0000_len_7406_4 or k141_193_flag_1_multi_4_0000_len_2685_1 | -
NO3tex: Nitrate transport via diffusion (extracellular to periplasm) | Nitrate [extracellular space] <-> Nitrate [periplasm] | several | - | k141_1366_flag_1_multi_6_0000_len_7406_4 or k141_193_flag_1_multi_4_0000_len_2685_1 | -
O2tex: Oxygen transport via diffusion (extracellular to periplasm) | O2 [extracellular space] <-> O2 [periplasm] | several | - | none (spontaneous) | -
OAAtex: Oxaloacetate transport via diffusion extracellular to periplasm | Oxaloacetate [extracellular space] <-> Oxaloacetate [periplasm] | several | 5.3.2.2 | - | -
OCTAtex: Octanoate transport via diffusion (extracellular to periplasm) | Octanoate (n-C8:0) [extracellular space] <-> Octanoate (n-C8:0) [periplasm] | several | - | - | -
ORNtex: Ornithine transport via diffusion (extracellular to periplasm) | Ornithine [extracellular space] <-> Ornithine [periplasm] | several | - | - | -
OROTtex: Orotate transport via diffusion (extracellular to periplasm) | Orotate [extracellular space] <-> Orotate [periplasm] | several | - | - | -
PItex: Phosphate transport via diffusion (extracellular to periplasm) | Phosphate [extracellular space] <-> Phosphate [periplasm] | several | - | k141_1366_flag_1_multi_6_0000_len_7406_4 or k141_193_flag_1_multi_4_0000_len_2685_1 | -
PPAtex: Propionate transport via diffusion | Propionate (n-C3:0) [extracellular space] <-> Propionate (n-C3:0) [periplasm] | several | - | k141_1366_flag_1_multi_6_0000_len_7406_4 or k141_193_flag_1_multi_4_0000_len_2685_1 | -
PPPNtex: 3-phenylpropionate transport via diffusion (extracellular to periplasm) | Phenylpropanoate [extracellular space] <-> Phenylpropanoate [periplasm] | several | - | - | -
PROGLYtex: L-Prolinylglycine transport via diffusion (extracellular to periplasm) | L-Prolinylglycine [extracellular space] <-> L-Prolinylglycine [periplasm] | several | - | - | -
PROtex: L-proline transport via diffusion (extracellular to periplasm) | L-Proline [extracellular space] <-> L-Proline [periplasm] | several | - | - | -
PTRCtex: Putrescine transport via diffusion (extracellular to periplasm) | Putrescine [extracellular space] <-> Putrescine [periplasm] | several | - | - | -
PYRtex: Pyruvate transport via diffusion (extracellular to periplasm) | Pyruvate [extracellular space] <-> Pyruvate [periplasm] | several | - | k141_1366_flag_1_multi_6_0000_len_7406_4 or k141_193_flag_1_multi_4_0000_len_2685_1 | -
RIBtex: Ribose transport via diffusion (extracellular to periplasm) | D-Ribose [extracellular space] <-> D-Ribose [periplasm] | several | - | - | -
SBTtex: D-sorbitol transport via diffusion (extracellular to periplasm) | D-Sorbitol [extracellular space] <-> D-Sorbitol [periplasm] | several | - | - | -
SKMtex: Shikimate transport via diffusion (extracellular to periplasm) | Shikimate [extracellular space] <-> Shikimate [periplasm] | several | - | - | -
SO3tex: Sulfite transport via diffusion (extracellular to periplasm) | Sulfite [extracellular space] <-> Sulfite [periplasm] | several | - | k141_1366_flag_1_multi_6_0000_len_7406_4 or k141_193_flag_1_multi_4_0000_len_2685_1 | -
SO4tex: Sulfate transport via diffusion (extracellular to periplasm) | Sulfate [extracellular space] <-> Sulfate [periplasm] | several | - | k141_1366_flag_1_multi_6_0000_len_7406_4 or k141_193_flag_1_multi_4_0000_len_2685_1 | -
SULFACtex: Sulfoaceate transport via diffusion (extracellular to periplasm) | Sulfoacetate [extracellular space] <-> Sulfoacetate [periplasm] | several | - | k141_1366_flag_1_multi_6_0000_len_7406_4 or k141_193_flag_1_multi_4_0000_len_2685_1 | -
TAURtex: Taurine transport via diffusion (extracellular to periplasm) | Taurine [extracellular space] <-> Taurine [periplasm] | several | - | k141_1366_flag_1_multi_6_0000_len_7406_4 or k141_193_flag_1_multi_4_0000_len_2685_1 | -
TSULtex: Thiosulfate transport via diffusion (extracellular to periplasm) | Thiosulfate [extracellular space] <-> Thiosulfate [periplasm] | several | - | k141_1366_flag_1_multi_6_0000_len_7406_4 or k141_193_flag_1_multi_4_0000_len_2685_1 | -
TTRCYCtex: Tetracycline transport via diffusion (extracellular to periplasm) | Tetracycline [extracellular space] <-> Tetracycline [periplasm] | several | - | - | -
TYRtex: L-tyrosine transport via diffusion (extracellular to periplasm) | L-Tyrosine [extracellular space] <-> L-Tyrosine [periplasm] | several | - | - | -
VALtex: L-valine transport via diffusion (extracellular to periplasm) | L-Valine [extracellular space] <-> L-Valine [periplasm] | several | - | k141_1366_flag_1_multi_6_0000_len_7406_4 or k141_193_flag_1_multi_4_0000_len_2685_1 | -
XYLtex: D-xylose transport via diffusion (extracellular to periplasm) | D-Xylose [extracellular space] <-> D-Xylose [periplasm] | several | - | - | -
Zn2tex: Zinc (Zn+2) transport via diffusion (extracellular to periplasm) | Zinc [extracellular space] <-> Zinc [periplasm] | several | - | k141_1366_flag_1_multi_6_0000_len_7406_4 or k141_193_flag_1_multi_4_0000_len_2685_1 | -

Genes: k141_1366_flag_1_multi_6_0000_len_7406_4, k141_193_flag_1_multi_4_0000_len_2685_1, k141_1307_flag_1_multi_5_0000_len_4997_3